SRR9220620.asm1 (Gibbons-Lab/2021_microbiome_course_data): Purine and Pyrimidine Biosynthesis
Organism: an organism or community that the file does not name
30 reactions and 34 genes.
The model file names no subsystems; reactions are grouped by the subsystem or pathway that their identifiers have in BiGG, VMH, KEGG or MetaCyc, so a group may be only a fragment of its pathway.

1. Phosphoribosylaminoimidazole carboxylase (mutase rxn), EC 5.4.99.18
   5-amino-1-(5-phospho-D-ribosyl)imidazole-4-carboxylate ⇌ 5-phosphoribosyl-5-carboxyaminoimidazole  (cytosol)
   Genes: k141_159_13

2. Aspartate carbamoyltransferase, EC 2.1.3.2
   L-Aspartate + Carbamoyl phosphate → N-Carbamoyl-L-aspartate + H+ + Phosphate  (cytosol)
   Genes: k141_114_18 or k141_123_113 or (k141_123_112 and k141_123_113)

3. Dihydroorotase, EC 3.5.2.3
   (S)-Dihydroorotate + H2O ⇌ N-Carbamoyl-L-aspartate + H+  (cytosol)
   Genes: k141_123_113 or k141_123_168 or k141_132_76 or k141_36_1

4. CTP synthase (glutamine), EC 6.3.4.2
   ATP + L-Glutamine + H2O + UTP → ADP + CTP + L-Glutamate + 2 H+ + Phosphate  (cytosol)
   Genes: k141_107_19

5. Dihydoorotic acid dehydrogenase (quinone8)
   (S)-Dihydroorotate + Ubiquinone-8 → Orotate + Ubiquinol-8  (cytosol)
   Genes: k141_28_8

6. Orotate phosphoribosyltransferase, EC 2.4.2.10
   Orotidine 5'-phosphate + Diphosphate ⇌ Orotate + 5-Phospho-alpha-D-ribose 1-diphosphate  (cytosol)
   Genes: k141_52_98

7. Glutamine phosphoribosyldiphosphate amidotransferase, EC 2.4.2.14
   L-Glutamine + H2O + 5-Phospho-alpha-D-ribose 1-diphosphate → L-Glutamate + Diphosphate + 5-Phospho-beta-D-ribosylamine  (cytosol)
   Genes: k141_108_133

8. Phosphoribosylglycinamide synthase, EC 6.3.4.13
   ATP + Glycine + 5-Phospho-beta-D-ribosylamine ⇌ ADP + N1-(5-Phospho-D-ribosyl)glycinamide + H+ + Phosphate  (cytosol)
   Genes: k141_173_2

9. Phosphoribosylglycinamide formyltransferase, EC 2.1.2.2
   10-Formyltetrahydrofolate + N1-(5-Phospho-D-ribosyl)glycinamide ⇌ N2-Formyl-N1-(5-phospho-D-ribosyl)glycinamide + H+ + 5,6,7,8-Tetrahydrofolate  (cytosol)
   Genes: k141_130_59 or k141_173_2 or k141_97_33

10. Phosphoribosylformylglycinamidine synthase, EC 6.3.5.3
   ATP + N2-Formyl-N1-(5-phospho-D-ribosyl)glycinamide + L-Glutamine + H2O → ADP + 2-(Formamido)-N1-(5-phospho-D-ribosyl)acetamidine + L-Glutamate + 2 H+ + Phosphate  (cytosol)
   Genes: k141_97_91

11. Phosphoribosylaminoimidazole synthase, EC 6.3.3.1
   ATP + 2-(Formamido)-N1-(5-phospho-D-ribosyl)acetamidine → ADP + 5-amino-1-(5-phospho-D-ribosyl)imidazole + H+ + Phosphate  (cytosol)
   Genes: k141_173_2 or k141_97_32

12. Phosphoribosylaminoimidazole carboxylase, EC 6.3.4.18
   5-amino-1-(5-phospho-D-ribosyl)imidazole + ATP + Bicarbonate → 5-phosphoribosyl-5-carboxyaminoimidazole + ADP + H+ + Phosphate  (cytosol)
   Genes: k141_159_14

13. Phosphoribosylaminoimidazolecarboxamide formyltransferase, EC 2.1.2.3
   10-Formyltetrahydrofolate + 5-Amino-1-(5-Phospho-D-ribosyl)imidazole-4-carboxamide ⇌ 5-Formamido-1-(5-phospho-D-ribosyl)imidazole-4-carboxamide + 5,6,7,8-Tetrahydrofolate  (cytosol)
   Genes: k141_173_1

14. IMP cyclohydrolase, EC 2.1.2.3, 3.5.4.10
   H2O + IMP ⇌ 5-Formamido-1-(5-phospho-D-ribosyl)imidazole-4-carboxamide  (cytosol)
   Genes: k141_173_1

15. GAR transformylase-T, EC 2.1.2.-
   ATP + Formate + N1-(5-Phospho-D-ribosyl)glycinamide → ADP + N2-Formyl-N1-(5-phospho-D-ribosyl)glycinamide + H+ + Phosphate  (cytosol)
   Genes: k141_130_59 or k141_97_33

16. Dihydroorotic acid (menaquinone-8)
   (S)-Dihydroorotate + Menaquinone 8 → Menaquinol 8 + Orotate  (cytosol)
   Genes: k141_28_8

17. Dihydoorotic acid dehydrogenase  irreversible, EC 1.3.99.11
   (S)-Dihydroorotate + O2 → Hydrogen peroxide + Orotate  (cytosol)
   Genes: k141_135_37 or k141_28_8

18. Orotidine-5'-phosphate decarboxylase, EC 4.1.1.23
   H+ + Orotidine 5'-phosphate → CO2 + UMP  (cytosol)
   Genes: k141_42_111 or k141_52_98

19. Phosphoribosylaminoimidazolesuccinocarboxamide synthase, EC 6.3.2.6
   5-amino-1-(5-phospho-D-ribosyl)imidazole-4-carboxylate + L-Aspartate + ATP → (S)-2-[5-Amino-1-(5-phospho-D-ribosyl)imidazole-4-carboxamido]succinate + ADP + H+ + Phosphate  (cytosol)
   Genes: k141_97_7

20. Adenylosuccinate lyase, EC 4.3.2.2
   (S)-2-[5-Amino-1-(5-phospho-D-ribosyl)imidazole-4-carboxamido]succinate ⇌ 5-Amino-1-(5-Phospho-D-ribosyl)imidazole-4-carboxamide + Fumarate  (cytosol)
   Genes: k141_132_142

21. Adenylsuccinate lyase, EC 4.3.2.2
   N6-(1,2-Dicarboxyethyl)-AMP ⇌ AMP + Fumarate  (cytosol)
   Genes: k141_132_142

22. Fumarate dependent DHORD, EC 1.3.98.1
   (S)-Dihydroorotate + Fumarate → Orotate + Succinate  (cytosol)
   Genes: k141_28_8

23. Pseudouridine kinase
   ATP + Pseudouridine → ADP + H+ + Pseudouridine 5 phosphate  (cytosol)
   Genes: k141_135_56

24. YUMP synthetase
   Alpha-D-Ribose 5-phosphate + Uracil ⇌ H2O + Pseudouridine 5 phosphate  (cytosol)
   Genes: k141_114_41 or k141_135_55 or k141_83_100 or (k141_108_9 and k141_16_26 and k141_92_12)

25. Adenylosuccinate synthase, EC 6.3.4.4
   L-Aspartate + GTP + IMP → N6-(1,2-Dicarboxyethyl)-AMP + GDP + 2 H+ + Phosphate  (cytosol)
   Genes: k141_123_42

26. Guanylate kinase  GMPdATP, EC 2.7.4.8
   DATP + GMP ⇌ DADP + GDP  (cytosol)
   Genes: k141_52_72

27. GMP reductase, EC 1.7.1.7
   GMP + 2 H+ + NADPH → IMP + NADP+ + Ammonium  (cytosol)
   Genes: k141_114_85

28. IMP dehydrogenase, EC 1.1.1.205
   H2O + IMP + NAD+ → H+ + NADH + Xanthosine 5'-phosphate  (cytosol)
   Genes: k141_97_42

29. GMP synthase, EC 6.3.5.2
   ATP + Ammonium + Xanthosine 5'-phosphate → AMP + GMP + 2 H+ + Diphosphate  (cytosol)
   Genes: k141_97_41

30. GMP synthase, EC 6.3.5.2
   ATP + L-Glutamine + H2O + Xanthosine 5'-phosphate → AMP + L-Glutamate + GMP + 2 H+ + Diphosphate  (cytosol)
   Genes: k141_97_41

Genes: k141_132_142, k141_123_42, k141_173_1, k141_159_14, k141_159_13, k141_114_18, k141_123_113, k141_123_112, k141_107_19, k141_28_8, k141_135_37, k141_123_168, k141_132_76, k141_36_1, k141_130_59, k141_173_2, k141_97_33, k141_52_72, k141_108_133, k141_114_85, k141_97_41, k141_97_42, k141_42_111, k141_52_98, k141_97_32, k141_97_7, k141_97_91, k141_135_56, k141_114_41, k141_135_55, k141_83_100, k141_108_9, k141_16_26, k141_92_12